1828556.0 (lanl/friendlyNets): Carbon fixation in photosynthetic organisms
Organism: Butyricicoccus sp. N54.MGS-46
4 reactions and 8 genes.
The model file names no subsystems; reactions are grouped by the subsystem or pathway that their identifiers have in BiGG, VMH, KEGG or MetaCyc, so a group may be only a fragment of its pathway.

- Sedoheptulose 1,7-bisphosphate <=> D-Erythrose4-phosphate + Glycerone-phosphate in the cytosol. Sedoheptulose 1,7-bisphosphate D-glyceraldehyde-3-phosphate-lyase (EC 4.1.2.-, 4.1.2.13), encoded by WP_118479436.1.
- D-fructose-6-phosphate + Glyceraldehyde3-phosphate <=> D-Xylulose5-phosphate + D-Erythrose4-phosphate in the cytosol. D-Fructose 6-phosphate:D-glyceraldehyde-3-phosphate glycolaldehyde transferase (EC 2.2.1.1), encoded by WP_118479038.1 or WP_118479004.1 or WP_118480412.1 or WP_118284910.1 or WP_117491065.1 or WP_118479036.1.
- Phosphate + D-fructose-6-phosphate => H2O + Acetylphosphate + D-Erythrose4-phosphate in the cytosol. D-fructose-6-phosphate D-erythrose-4-phosphate-lyase (adding phosphate; acetyl-phosphate-forming) (EC 4.1.2.22), encoded by WP_117751837.1.
- H2O + Sedoheptulose 1,7-bisphosphate => Phosphate + Sedoheptulose7-phosphate in the cytosol. Sedoheptulose 1,7-bisphosphate 1-phosphohydrolase (EC 3.1.3.11, 3.1.3.37), no gene assigned.